D-Amino acid metabolism - Sphingopyxis sp. QXT-31
KEGG pathway sphq00470
Organism: Sphingopyxis sp. QXT-31 (Prokaryotes > Bacteria > Alphaproteobacteria > Sphingopyxis)
The steps and any description are KEGG's general ones. This genome's genes are matched to them by orthology.
Class: Metabolism > Metabolism of other amino acids

[Reactions]
D-Arginine => 5-Guanidino-2-oxopentanoate. D-Arginine + Acceptor + H2O <=> 5-Guanidino-2-oxopentanoate + Ammonia + Reduced acceptor (R11018, EC 1.4.99.6). Catalysed by D-arginine dehydrogenase: BWQ93_07970.
L-Arginine <=> D-Arginine (R00567, EC 5.1.1.10). Catalysed by amino-acid racemase: BWQ93_08080.
L-Alanine <=> D-Alanine (R00401, EC 5.1.1.1). Catalysed by alanine racemase: BWQ93_07305.
D-Alanine => D-Alanyl-D-alanine. ATP + 2 D-Alanine <=> ADP + Orthophosphate + D-Alanyl-D-alanine (R01150, EC 6.3.2.4). Catalysed by D-alanine-D-alanine ligase: BWQ93_00540, BWQ93_00770.
L-Aspartate <=> D-Aspartate (R00491, EC 5.1.1.13). Catalysed by aspartate racemase: BWQ93_04540.
L-Glutamine <=> D-Glutamine (R00579, EC 5.1.1.10). Catalysed by amino-acid racemase: BWQ93_08080.
D-Glutamine => D-Glutamate. D-Glutamine + H2O <=> D-Glutamate + Ammonia (R01579, EC 3.5.1.2). Catalysed by glutaminase: BWQ93_16635; phosphoribosylformylglycinamidine synthase subunit PurQ / glutaminase: BWQ93_18945.
D-Glutamate => UDP-N-acetylmuramoyl-L-alanyl-D-glutamate. ATP + UDP-N-acetylmuramoyl-L-alanine + D-Glutamate <=> ADP + Orthophosphate + UDP-N-acetylmuramoyl-L-alanyl-D-glutamate (R02783, EC 6.3.2.9). Catalysed by UDP-N-acetylmuramoylalanine--D-glutamate ligase: BWQ93_00515.
D-Glutamate => N-Acetyl-D-glutamate. D-Glutamate + Acetyl-CoA <=> N-Acetyl-D-glutamate + CoA (R13096, EC 2.3.1.-). Catalysed by D-glutamate N-acetyltransferase: BWQ93_10265, BWQ93_10850.
N-Acetyl-D-glutamate <=> N-Acetyl-L-glutamate (R13097, EC 5.1.1.25). Catalysed by L-Ala-D/L-Glu epimerase / N-acetyl-D-glutamate racemase: BWQ93_10280, BWQ93_10855.
L-Glutamate <=> D-Glutamate (R00260, EC 5.1.1.3). Catalysed by glutamate racemase: BWQ93_07475.
L-Serine <=> D-Serine (R00589, EC 5.1.1.10). Catalysed by amino-acid racemase: BWQ93_08080.
L-Ornithine <=> D-Ornithine (R00672, EC 5.1.1.10). Catalysed by amino-acid racemase: BWQ93_08080.
D-Phenylalanine => Phenylpyruvate. D-Phenylalanine + H2O + Quinone <=> Phenylpyruvate + Ammonia + Hydroquinone (R01374, EC 1.4.5.1). Catalysed by D-amino-acid dehydrogenase: BWQ93_02335.
L-Cysteine <=> D-Cysteine (R00903, EC 5.1.1.10). Catalysed by amino-acid racemase: BWQ93_08080.
LL-2,6-Diaminoheptanedioate <=> meso-2,6-Diaminoheptanedioate (R02735, EC 5.1.1.7). Catalysed by diaminopimelate epimerase: BWQ93_13315.
meso-2,6-Diaminoheptanedioate => L-Lysine. meso-2,6-Diaminoheptanedioate <=> L-Lysine + CO2 (R00451, EC 4.1.1.20). Catalysed by diaminopimelate decarboxylase: BWQ93_00295, BWQ93_19105.
L-Lysine <=> D-Lysine (R00460, EC 5.1.1.10). Catalysed by amino-acid racemase: BWQ93_08080.

[Compounds on the reference map, across all species]
Pyruvate; L-Glutamate; 2-Oxoglutarate; Oxaloacetate; Glycine; L-Alanine; L-Lysine; L-Aspartate; L-Arginine; L-Glutamine; L-Serine; L-Methionine; L-Ornithine; L-Phenylalanine; Acetaldehyde; L-Cysteine; D-Alanine; Putrescine; L-Histidine; L-Proline; Phenylpyruvate; L-Threonine; D-Glutamate; D-Aspartate; 5-Aminopentanoate; 2,5-Dioxopentanoate; D-Ornithine; N-Acetyl-L-glutamate; LL-2,6-Diaminoheptanedioate; meso-2,6-Diaminoheptanedioate; UDP-N-acetylmuramoyl-L-alanyl-D-glutamate; D-Lysine; D-Serine; D-Proline; D-Arginine; D-Cysteine; D-Glutamine; D-Threonine; D-Methionine; D-Alanyl-D-alanine; 5-Amino-2-oxopentanoic acid; Hydroxyproline; 4-Methylthio-2-oxobutanoic acid; Bacitracin; Cadaverine; D-Lombricine; 5-Oxo-D-proline; D-Phenylalanine; N-Phospho-D-lombricine; 6-Amino-2-oxohexanoate; 2-Amino-4-oxopentanoic acid; cis-4-Hydroxy-D-proline; 1-Pyrroline-2-carboxylate; 5-Guanidino-2-oxopentanoate; 5-D-Glutamyl-D-glutamyl-peptide; (2R,4S)-2,4-Diaminopentanoate; O-D-Alanyl-poly(ribitol phosphate); 1-Pyrroline-4-hydroxy-2-carboxylate; D-Alanyl-alanyl-poly(glycerolphosphate); (2R,5S)-2,5-Diaminohexanoate; N-Acetyl-D-phenylalanine; 2-Amino-5-oxohexanoate; Linatine; 2-Oxo-4-hydroxy-5-aminovalerate; Pyrrole-2-carboxylate; D-Histidine; Staphylopine; (2S)-2-Amino-4-{[(1R)-1-carboxy-2-(1H-imidazol-4-yl)ethyl]amino}butanoate; N-Acetyl-D-glutamate

[Related pathways]
Glycolysis / Gluconeogenesis; Citrate cycle (TCA cycle); Alanine, aspartate and glutamate metabolism; Glycine, serine and threonine metabolism; Cysteine and methionine metabolism; Lysine biosynthesis; Lysine degradation; Arginine and proline metabolism; Histidine metabolism; Phenylalanine metabolism; Peptidoglycan biosynthesis; Pyruvate metabolism
